iJN1463_naringenin_mod (SBGlab/introduccion_a_FLYCOP): Reactions with no subsystem
Organism: Pseudomonas putida KT2440
22 reactions and 24 genes.

1. Catalase  periplasm (CATpp)
   2 Hydrogen peroxide → 2 H2O + O2  (periplasm)
   Genes: PP_0481 or PP_2887

2. Dihydromonapterin reductase (DHMPTRx)
   Dihydromonapterin + H+ + Nicotinamide adenine dinucleotide - reduced → Nicotinamide adenine dinucleotide + Tetrahydromonapterin  (cytosol)
   Genes: PP_2432

3. Acyl-CoA synthetase (7:0) (FACOAL_70(c))
   ATP + Coenzyme A + Heptanoate → AMP + Heptanoyl-COA + Diphosphate  (cytosol)
   Genes: PP_4549 or PP_4550

4. Carboxylic acid dissociation (H2CO3D2)
   H+ + Bicarbonate ⇌ Carbonic acid  (cytosol)
   Genes: PP_s0001

5. NADH peroxidase (NADHPO), EC 1.11.1.1
   H+ + Hydrogen peroxide + Nicotinamide adenine dinucleotide - reduced → 2 H2O + Nicotinamide adenine dinucleotide  (cytosol)
   Genes: PP_2439 and PP_2440

6. Urate oxidase (URO(c))
   H2O + O2 + Urate → H+ + Hydrogen peroxide + 5-Hydroxyisourate  (cytosol)
   Genes: PP_3099

7. Hydroxyisourate hydrolase (HIUH(c))
   H2O + 5-Hydroxyisourate ⇌ 5-Hydroxy-2-oxo-4-ureido-2,5-dihydro-1H-imidazole-5-carboxylate  (cytosol)
   Genes: PP_4285

8. 5-Hydroxy-2-oxo-4-ureido-2,5-dihydro-1H-imidazole-5-carboxylate decarboxylase, spontaneous (5HPUDICDC(c))
   H+ + 5-Hydroxy-2-oxo-4-ureido-2,5-dihydro-1H-imidazole-5-carboxylate → Allantoin + CO2  (cytosol)
   Genes: PP_4287

9. L Aminoacid acyltransferase (MTSOXINACT)
   Acetyl-CoA + Methionine sulfoximine → Coenzyme A + H+ + N Acetylmethionine sulfoximine  (cytosol)
   Genes: PP_4846

10. L Phosphinothricin N acyltransferase (PPTRNACT)
   Acetyl-CoA + L Phosphinothricin → Coenzyme A + H+ + N Acetylphosphinothricin  (cytosol)
   Genes: PP_1924

11. Phosphoadenylyl selenate reductase  thioredoxin (ADSELR)
   3'-Phosphoadenylylselenate + Reduced thioredoxin → 2 H+ + Adenosine 3',5'-bisphosphate + Selenite + Oxidized thioredoxin  (cytosol)
   Genes: (PP_2328 and PP_5215) or (PP_2328 and PP_5069) or (PP_2328 and PP_0510)

12. Alcohol dehydrogenase  forward rxn  ethanol   acetaldehyde (ALCDpp)
   Ethanol + Pyrroloquinoline-quinone → Acetaldehyde + Reduced pyrroloquinoline-quinone  (periplasm)
   Genes: PP_2674

13. DsbC:glutathione thiotransferase (DSBCGT)
   Protein disulfide isomerase II (oxidized) + 2 Reduced glutathione → Protein disulfide isomerase II (reduced) + Oxidized glutathione  (periplasm)
   Genes: PP_1469

14. DsbD reductase (DSBDR)
   Fused thiol:disulfide interchange protein (oxidized) + Reduced thioredoxin → Fused thiol:disulfide interchange protein (reduced) + Oxidized thioredoxin  (cytosol)
   Genes: (PP_0561 and PP_5215) or (PP_0561 and PP_0510) or (PP_0561 and PP_5069) or (PP_4235 and PP_5215) or (PP_4235 and PP_0510) or (PP_4235 and PP_5069)

15. DsbG:glutathione thiotransferase (DSBGGT)
   Periplasmic disulfide isomerase/thiol-disulphide oxidase (oxidized) + 2 Reduced glutathione → Periplasmic disulfide isomerase/thiol-disulphide oxidase (reduced) + Oxidized glutathione  (periplasm)
   Genes: PP_4237

16. feruloyl coenzyme A synthetase AMP forming (AS[c]_4CMCOAS_FR)
   Trans 4 Hydroxycinnamate + ATP + Coenzyme A ⇌ 4[c]oumaroyl[c]oA + AMP + Diphosphate  (cytosol)

17. Chalcone synthase 1(Naringenin[c]halcone) (AS[c][c]HALS1_FR)
   4[c]oumaroyl[c]oA + 3 Malonyl CoA + 3 H+ ⇌ Naringenin[c]halcone + 3 CO2 + 4 Coenzyme A  (cytosol)

18. Chalcone isomerase 1 (Naringenin) (AS[c]HALIS1_FR)
   Naringenin[c]halcone ⇌ Naringenin  (cytosol)

19. Glutaredoxin reductase (GRXR), EC 1.8.4.2
   Glutaredoxin (oxidized) + 2 Reduced glutathione → Glutaredoxin (reduced) + Oxidized glutathione  (cytosol)
   Genes: PP_5054 or PP_2958

20. Phosphoadenylyl selenate reductase  glutaredoxin (ADSELR2)
   3'-Phosphoadenylylselenate + Glutaredoxin (reduced) → 2 H+ + Glutaredoxin (oxidized) + Adenosine 3',5'-bisphosphate + Selenite  (cytosol)
   Genes: (PP_2328 and PP_2958) or (PP_2328 and PP_5054)

21. malonyl-CoA thioesterase (MALONHY)
   H2O + Malonyl CoA → Coenzyme A + H+ + Malonate  (cytosol)

22. Acetyl-CoA:malonate CoA-synthetase (matB)
   Malonate + ATP + Coenzyme A ⇌ Malonyl CoA + Diphosphate + AMP  (cytosol)